Path2Models BMID000000142714: Cysteine and methionine metabolism
Organism: Chlamydia trachomatis L1/440/LN
5 reactions and 6 genes.
The model assigns no subsystems; reactions are grouped by the KEGG pathway of their KEGG reaction, so a group may be only a fragment of its pathway. Arrows are two-way because the pipeline did not curate directions.

- ATP + L-aspartate(1-) <=> 4-phosphonato-L-aspartic acid(2-) + ADP in the intracellular. ATP:L-aspartate 4-phosphotransferase (EC 2.7.2.4), encoded by L1440_00378 or MetaCyc_GJU4_383_MONOMER or MetaCyc_GJU4_713_MONOMER.
- H(+) + 4-phosphonato-L-aspartic acid(2-) + NADPH <=> L-aspartate 4-semialdehyde + NADP(+) + phosphate in the intracellular. L-Aspartate-4-semialdehyde:NADP+ oxidoreductase (phosphorylating) (EC 1.2.1.11), encoded by L1440_00379 or MetaCyc_GJU4_384_MONOMER.
- H(+) + L-aspartate 4-semialdehyde + NADPH <=> L-homoserine zwitterion + NADP(+) in the intracellular. L-homoserine:NADP+ oxidoreductase (EC 1.1.1.3), encoded by MetaCyc_GJU4_383_MONOMER.
- L-methionine zwitterion + (6S)-5,6,7,8-tetrahydrofolate <=> homocysteine zwitterion + 5-methyltetrahydrofolate(2-) in the intracellular. 5-Methyltetrahydrofolate:L-homocysteine S-methyltransferase (EC 2.1.1.13, 2.1.1.14), no gene assigned.
- 2-oxoglutarate + L-cysteate(1-) <=> 3-sulfonatopyruvate(2-) + L-glutamate in the intracellular. L-cysteate:2-oxoglutarate aminotransferase (EC 2.6.1.1), encoded by MetaCyc_GJU4_672_MONOMER.